Pathway: Biosynthesis of various plant secondary metabolites - Mannheimia haemolytica USDA-ARS-USMARC-184
KEGG pathway mhat00999
Organism: Mannheimia haemolytica USDA-ARS-USMARC-184 (Prokaryotes > Bacteria > other Gammaproteobacteria > Mannheimia)
The steps and any description are KEGG's general ones. This genome's genes are matched to them by orthology.
Class: Metabolism > Biosynthesis of other secondary metabolites

Reactions:
  L-Methionine => S-Adenosyl-L-methionine. Orthophosphate + Diphosphate + S-Adenosyl-L-methionine <=> ATP + L-Methionine + H2O (R00177, EC 2.5.1.6). Catalysed by S-adenosylmethionine synthetase: metK (B824_7690).
  3-Dehydroshikimate => 3,5-Dehydroshikimate. 3-Dehydroshikimate + NADP+ <=> 3,5-Dehydroshikimate + NADPH + H+ (R12885, EC 1.1.1.25). Catalysed by shikimate dehydrogenase: aroE (B824_20140).
